One subsystem of Leuconostoc_mesenteroides_subsp_cremoris_ATCC_19254 (opencobra/cobratoolbox), a genome-scale metabolic model of Leuconostoc mesenteroides: 7 reactions and 7 genes.

1. N-Acetylglucosamine-6-Phosphate Deacetylase, EC 3.5.1.25
   N-acetyl-D-glucosamine 6-phosphate(2-) + H2O -> acetate + D-Glucosamine 6-phosphate  (cytosol)
   Genes: 586220.3.peg.791

2. Glucosamine-6-Phosphate Deaminase, EC 3.5.99.6
   D-Glucosamine 6-phosphate + H2O -> D-Fructose 6-phosphate + Ammonium  (cytosol)
   Genes: 586220.3.peg.850

3. Glutamine-Fructose-6-Phosphate Transaminase, EC 2.6.1.16
   D-Fructose 6-phosphate + L-glutamine -> D-Glucosamine 6-phosphate + L-glutamate(1-)  (cytosol)
   Genes: 586220.3.peg.1014

4. UDP-N-Acetylglucosamine Diphosphorylase, EC 2.7.7.23
   N-Acetyl-D-glucosamine 1-phosphate + H+ + UTP -> Diphosphate + UDP-N-acetyl-alpha-D-glucosamine(2-)  (cytosol)
   Genes: 586220.3.peg.451

5. UDP-N-Acetylglucosamine 4-Epimerase, EC 5.1.3.2, 5.1.3.7
   UDP-N-acetyl-alpha-D-glucosamine(2-) <-> UDP-N-acetyl-D-galactosamine(2-)  (cytosol)
   Genes: 586220.3.peg.1451

6. UDP-N-acetylglucosamine 1-carboxyvinyltransferase (EC 2.5.1.7)
   Phosphoenolpyruvate + UDP-N-acetyl-alpha-D-glucosamine(2-) <-> phosphate + UDP-N-acetyl-3-O-(1-carboxyvinyl)-D-glucosamine  (cytosol)
   Genes: 586220.3.peg.765

7. UDPgalactopyranose mutase, EC 5.4.99.9
   UDP-D-galactose(2-) -> UDP-D-galacto-1,4-furanose  (cytosol)
   Genes: 586220.3.peg.246

Subsystem: Aminosugar metabolism